Carbon metabolism - Corynebacterium diphtheriae NCTC 13129
KEGG pathway cdi01200
Organism: Corynebacterium diphtheriae NCTC 13129 (Prokaryotes > Bacteria > Actinomycetota > Corynebacterium)
Genes are placed on KEGG's reference pathway by orthology. The organism may not use every step.
Class: Pathway map

Carbon metabolism is the most basic aspect of life. This map presents an overall view of central carbon metabolism, where the number of carbons is shown for each compound denoted by a circle, excluding a cofactor (CoA, CoM, THF, or THMPT) that is replaced by an asterisk. The map contains carbon utilization pathways of glycolysis (map00010), pentose phosphate pathway (map00030), and citrate cycle (map00020), and six known carbon fixation pathways (map00710 and map00720) as well as some pathways of methane metabolism (map00680). The six carbon fixation pathways are: (1) reductive pentose phosphate cycle (Calvin cycle) in plants and cyanobacteria that perform oxygenic photosynthesis, (2) reductive citrate cycle in photosynthetic green sulfur bacteria and some chemolithoautotrophs, (3) 3-hydroxypropionate bi-cycle in photosynthetic green nonsulfur bacteria, two variants of 4-hydroxybutyrate pathways in Crenarchaeota called (4) hydroxypropionate-hydroxybutyrate cycle and (5) dicarboxylate-hydroxybutyrate cycle, and (6) reductive acetyl-CoA pathway in methanogenic bacteria.

Pentose phosphate pathway (Pentose phosphate cycle) (module M00004, complete in this genome)
1) beta-D-Glucose 6-phosphate => D-Glucono-1,5-lactone 6-phosphate. beta-D-Glucose 6-phosphate + NADP+ <=> D-Glucono-1,5-lactone 6-phosphate + NADPH + H+ (R02736, EC 1.1.1.363, 1.1.1.49). Catalysed by glucose-6-phosphate 1-dehydrogenase: zwf (DIP1304). Alternatively: beta-D-Glucose 6-phosphate + NAD+ <=> D-Glucono-1,5-lactone 6-phosphate + NADH + H+ (R10907, EC 1.1.1.363). Catalysed by glucose-6-phosphate 1-dehydrogenase: zwf.
2) D-Glucono-1,5-lactone 6-phosphate => 6-Phospho-D-gluconate. D-Glucono-1,5-lactone 6-phosphate + H2O <=> 6-Phospho-D-gluconate (R02035, EC 3.1.1.31). Catalysed by 6-phosphogluconolactonase: DIP1306.
3) 6-Phospho-D-gluconate => D-Ribulose 5-phosphate. 6-Phospho-D-gluconate + NADP+ <=> D-Ribulose 5-phosphate + CO2 + NADPH + H+ (R01528, EC 1.1.1.44). Catalysed by 6-phosphogluconate dehydrogenase: gnd (DIP1213). Alternatively: 6-Phospho-D-gluconate + NAD+ <=> D-Ribulose 5-phosphate + CO2 + NADH + H+ (R10221, EC 1.1.1.343). Catalysed by 6-phosphogluconate dehydrogenase: gnd.
4) D-Ribulose 5-phosphate <=> D-Xylulose 5-phosphate (R01529, EC 5.1.3.1). Catalysed by ribulose-phosphate 3-epimerase: rpe (DIP1320).
5) From the product of step 3: D-Ribulose 5-phosphate <=> D-Ribose 5-phosphate. D-Ribose 5-phosphate <=> D-Ribulose 5-phosphate (R01056, EC 5.3.1.6). Catalysed by ribose 5-phosphate isomerase B: DIP1796.
6) D-Ribose 5-phosphate + D-Xylulose 5-phosphate <=> Sedoheptulose 7-phosphate + D-Glyceraldehyde 3-phosphate. Sedoheptulose 7-phosphate + D-Glyceraldehyde 3-phosphate <=> D-Ribose 5-phosphate + D-Xylulose 5-phosphate (R01641, EC 2.2.1.1). Catalysed by transketolase: tkt (DIP1302).
7) Sedoheptulose 7-phosphate + D-Glyceraldehyde 3-phosphate <=> D-Erythrose 4-phosphate + D-Fructose 6-phosphate (R08575, EC 2.2.1.2). Catalysed by transaldolase: tal (DIP1303).
8) D-Erythrose 4-phosphate + D-Xylulose 5-phosphate <=> D-Fructose 6-phosphate + D-Glyceraldehyde 3-phosphate. D-Fructose 6-phosphate + D-Glyceraldehyde 3-phosphate <=> D-Erythrose 4-phosphate + D-Xylulose 5-phosphate (R01067, EC 2.2.1.1). Catalysed by transketolase: tkt.
9) D-Fructose 6-phosphate <=> alpha-D-Glucose 6-phosphate. alpha-D-Glucose 6-phosphate <=> D-Fructose 6-phosphate (R13199, EC 5.3.1.9). Catalysed by glucose-6-phosphate isomerase: pgi (DIP0832).
10) alpha-D-Glucose 6-phosphate <=> beta-D-Glucose 6-phosphate (R02739, EC 5.3.1.9). Catalysed by glucose-6-phosphate isomerase: pgi.

Glycolysis (Embden-Meyerhof pathway), glucose => pyruvate (module M00001, complete in this genome)
1) alpha-D-Glucose => alpha-D-Glucose 6-phosphate. ATP + alpha-D-Glucose <=> ADP + alpha-D-Glucose 6-phosphate (R01786, EC 2.7.1.2). Catalysed by glucokinase: DIP0518, glk (DIP1619). Alternatively: Polyphosphate + alpha-D-Glucose <=> Polyphosphate + alpha-D-Glucose 6-phosphate (R02189, EC 2.7.1.63). Catalysed by polyphosphate glucokinase: ppgK (DIP1404).
2) alpha-D-Glucose 6-phosphate <=> D-Fructose 6-phosphate. Reaction R13199 (pgi), as in step 9 of module M00004.
3) D-Fructose 6-phosphate => D-Fructose 1,6-bisphosphate. ATP + D-Fructose 6-phosphate <=> ADP + D-Fructose 1,6-bisphosphate (R00756, EC 2.7.1.11). Catalysed by ATP-dependent phosphofructokinase / diphosphate-dependent phosphofructokinase: pfkA (DIP1088).
4) D-Fructose 1,6-bisphosphate <=> Glycerone phosphate + D-Glyceraldehyde 3-phosphate (R01068, EC 4.1.2.13). Catalysed by fructose-bisphosphate aldolase, class II: fba (DIP2094).
5) Glycerone phosphate <=> D-Glyceraldehyde 3-phosphate. D-Glyceraldehyde 3-phosphate <=> Glycerone phosphate (R01015, EC 5.3.1.1). Catalysed by triosephosphate isomerase (TIM): tpiA (DIP1308).
6) D-Glyceraldehyde 3-phosphate <=> 3-Phospho-D-glyceroyl phosphate. D-Glyceraldehyde 3-phosphate + Orthophosphate + NAD+ <=> 3-Phospho-D-glyceroyl phosphate + NADH + H+ (R01061, EC 1.2.1.12). Catalysed by glyceraldehyde 3-phosphate dehydrogenase (phosphorylating): DIP0892, gap (DIP1310).
7) 3-Phospho-D-glyceroyl phosphate <=> 3-Phospho-D-glycerate. ATP + 3-Phospho-D-glycerate <=> ADP + 3-Phospho-D-glyceroyl phosphate (R01512, EC 2.7.2.3). Catalysed by phosphoglycerate kinase: pgk (DIP1309).
8) 3-Phospho-D-glycerate <=> 2-Phospho-D-glycerate. 2-Phospho-D-glycerate <=> 3-Phospho-D-glycerate (R01518, EC 5.4.2.11). Catalysed by 2,3-bisphosphoglycerate-dependent phosphoglycerate mutase: gpmA (DIP0389).
9) 2-Phospho-D-glycerate <=> Phosphoenolpyruvate. 2-Phospho-D-glycerate <=> Phosphoenolpyruvate + H2O (R00658, EC 4.2.1.11). Catalysed by enolase 1/2/3: eno (DIP0917).
10) Phosphoenolpyruvate => Pyruvate. ATP + Pyruvate <=> ADP + Phosphoenolpyruvate (R00200, EC 2.7.1.40). Catalysed by pyruvate kinase: pyk (DIP1553).

Citrate cycle (TCA cycle, Krebs cycle) (module M00009, complete in this genome)
1) Acetyl-CoA + Oxaloacetate <=> Citrate. Citrate + CoA <=> Acetyl-CoA + H2O + Oxaloacetate (R00351, EC 2.3.3.1). Catalysed by citrate synthase: gltA (DIP0785).
2) Citrate => Isocitrate. Citrate <=> cis-Aconitate + H2O (R01325, EC 4.2.1.3). Catalysed by aconitate hydratase: acnA (DIP1283). Then: Isocitrate <=> cis-Aconitate + H2O (R01900, EC 4.2.1.3). Catalysed by aconitate hydratase: acnA. Alternatively: Citrate <=> Isocitrate (R01324, EC 4.2.1.3). Catalysed by aconitate hydratase: acnA.
3) Isocitrate => 2-Oxoglutarate. Isocitrate + NADP+ <=> Oxalosuccinate + NADPH + H+ (R01899, EC 1.1.1.42). Catalysed by isocitrate dehydrogenase: icd (DIP0631). Then: Oxalosuccinate <=> 2-Oxoglutarate + CO2 (R00268, EC 1.1.1.42). Catalysed by isocitrate dehydrogenase: icd. Alternatively: Isocitrate + NADP+ <=> 2-Oxoglutarate + CO2 + NADPH + H+ (R00267, EC 1.1.1.42). Catalysed by isocitrate dehydrogenase: icd.
4) 2-Oxoglutarate + Enzyme N6-(lipoyl)lysine => [Dihydrolipoyllysine-residue succinyltransferase] S-succinyldihydrolipoyllysine. 2-Oxoglutarate + Thiamin diphosphate <=> 3-Carboxy-1-hydroxypropyl-ThPP + CO2 (R00621, EC 1.2.4.2). Catalysed by multifunctional 2-oxoglutarate metabolism enzyme: odhA (DIP1002). Then: 3-Carboxy-1-hydroxypropyl-ThPP + Enzyme N6-(lipoyl)lysine <=> [Dihydrolipoyllysine-residue succinyltransferase] S-succinyldihydrolipoyllysine + Thiamin diphosphate (R03316, EC 1.2.4.2). Catalysed by multifunctional 2-oxoglutarate metabolism enzyme: odhA. Alternatively: 2-Oxoglutarate + Enzyme N6-(lipoyl)lysine <=> [Dihydrolipoyllysine-residue succinyltransferase] S-succinyldihydrolipoyllysine + CO2 (R01700, EC 1.2.4.2). Catalysed by multifunctional 2-oxoglutarate metabolism enzyme: odhA.
5) [Dihydrolipoyllysine-residue succinyltransferase] S-succinyldihydrolipoyllysine => Succinyl-CoA + Enzyme N6-(dihydrolipoyl)lysine. Succinyl-CoA + Enzyme N6-(dihydrolipoyl)lysine <=> CoA + [Dihydrolipoyllysine-residue succinyltransferase] S-succinyldihydrolipoyllysine (R02570, EC 2.3.1.61). Catalysed by multifunctional 2-oxoglutarate metabolism enzyme: odhA.
6) Enzyme N6-(dihydrolipoyl)lysine => Enzyme N6-(lipoyl)lysine. Enzyme N6-(dihydrolipoyl)lysine + NAD+ <=> Enzyme N6-(lipoyl)lysine + NADH + H+ (R07618, EC 1.8.1.4). Catalysed by dihydrolipoyl dehydrogenase: lpd (DIP0368).
7) Succinyl-CoA <=> Succinate. Succinyl-CoA + Acetate <=> Acetyl-CoA + Succinate (R10343, EC 2.8.3.18). Catalysed by succinyl-CoA:acetate CoA-transferase: cat1 (DIP1902).
8) Succinate <=> Fumarate. Quinone + Succinate <=> Hydroquinone + Fumarate (R02164, EC 1.3.5.1). Catalysed by succinate dehydrogenase flavoprotein subunit: DIP0371; succinate dehydrogenase iron-sulfur subunit: DIP0372; succinate dehydrogenase cytochrome b subunit: DIP0370.
9) Fumarate <=> (S)-Malate. (S)-Malate <=> Fumarate + H2O (R01082, EC 4.2.1.2). Catalysed by fumarate hydratase, class II: fumC (DIP0938).
10) (S)-Malate => Oxaloacetate. (S)-Malate + NAD+ <=> Oxaloacetate + NADH + H+ (R00342, EC 1.1.1.37). Catalysed by malate dehydrogenase: mdh (DIP1787). Alternatively: (S)-Malate + Quinone <=> Oxaloacetate + Hydroquinone (R00361, EC 1.1.5.4). Catalysed by malate dehydrogenase (quinone): mqo (DIP1492).

Serine biosynthesis, glycerate-3P => serine (module M00020, complete in this genome)
1) 3-Phospho-D-glycerate => 3-Phosphonooxypyruvate. 3-Phospho-D-glycerate + NAD+ <=> 3-Phosphonooxypyruvate + NADH + H+ (R01513, EC 1.1.1.95). Catalysed by D-3-phosphoglycerate dehydrogenase / 2-oxoglutarate reductase: serA (DIP1104).
2) 3-Phosphonooxypyruvate => O-Phospho-L-serine. O-Phospho-L-serine + 2-Oxoglutarate <=> 3-Phosphonooxypyruvate + L-Glutamate (R04173, EC 2.6.1.52). Catalysed by phosphoserine aminotransferase: DIP0784.
3) O-Phospho-L-serine => L-Serine. O-Phospho-L-serine + H2O <=> L-Serine + Orthophosphate (R00582, EC 3.1.3.3). Catalysed by phosphoserine phosphatase: DIP1863.

Propanoyl-CoA metabolism, propanoyl-CoA => succinyl-CoA (module M00741, complete in this genome)
1) Propanoyl-CoA => (S)-Methylmalonyl-CoA. ATP + Propanoyl-CoA + HCO3- <=> ADP + Orthophosphate + (S)-Methylmalonyl-CoA (R01859, EC 6.4.1.3). Catalysed by acetyl-CoA/propionyl-CoA/long-chain acyl-CoA carboxylase, biotin carboxylase, biotin carboxyl carrier protein: accBC (DIP0649); propionyl-CoA/long-chain acyl-CoA carboxylase carboxyl transferase subunit: pccB1 (DIP0658), pccB2 (DIP0660); acyl-CoA carboxylase epsilon subunit: DIP0657.
2) (S)-Methylmalonyl-CoA => (R)-Methylmalonyl-CoA. (R)-Methylmalonyl-CoA <=> (S)-Methylmalonyl-CoA (R02765, EC 5.1.99.1). Catalysed by methylmalonyl-CoA/ethylmalonyl-CoA epimerase: DIP1057.
3) (R)-Methylmalonyl-CoA <=> Succinyl-CoA (R00833, EC 5.4.99.2). Catalysed by methylmalonyl-CoA mutase: sbm (DIP1272), DIP1273.

Cysteine biosynthesis, serine => cysteine (module M00021, complete in this genome)
1) L-Serine => O-Acetyl-L-serine. L-Serine + Acetyl-CoA <=> O-Acetyl-L-serine + CoA (R00586, EC 2.3.1.30). Catalysed by serine O-acetyltransferase: cysE (DIP1891).
2) O-Acetyl-L-serine + Hydrogen sulfide => L-Cysteine. O-Acetyl-L-serine + Hydrogen sulfide <=> L-Cysteine + Acetate (R00897, EC 2.5.1.47). Catalysed by cysteine synthase: DIP1890.

Phosphate acetyltransferase-acetate kinase pathway, acetyl-CoA => acetate (module M00579, complete in this genome)
1) Acetyl-CoA <=> Acetyl phosphate. Acetyl-CoA + Orthophosphate <=> CoA + Acetyl phosphate (R00230, EC 2.3.1.8). Catalysed by phosphate acetyltransferase: pta (DIP2055).
2) Acetyl phosphate <=> Acetate. ATP + Acetate <=> ADP + Acetyl phosphate (R00315, EC 2.7.2.1). Catalysed by acetate kinase: ackA (DIP2054).

Reductive pentose phosphate cycle (Calvin cycle) (module M00165, partly present)
1) CO2 + D-Ribulose 1,5-bisphosphate => 3-Phospho-D-glycerate. Reaction R00024. No gene is listed for this step.
2) 3-Phospho-D-glycerate <=> 3-Phospho-D-glyceroyl phosphate. Reaction R01512 (pgk), as in step 7 of module M00001.
3) 3-Phospho-D-glyceroyl phosphate <=> D-Glyceraldehyde 3-phosphate. Reaction R01061 (DIP0892, gap), as in step 6 of module M00001.
4) D-Glyceraldehyde 3-phosphate <=> Glycerone phosphate. Reaction R01015 (tpiA), as in step 5 of module M00001.
5) D-Glyceraldehyde 3-phosphate + Glycerone phosphate <=> D-Fructose 1,6-bisphosphate. Reaction R01068 (fba), as in step 4 of module M00001.
6) D-Fructose 1,6-bisphosphate => D-Fructose 6-phosphate. D-Fructose 1,6-bisphosphate + H2O <=> D-Fructose 6-phosphate + Orthophosphate (R00762, EC 3.1.3.11). Catalysed by fructose-1,6-bisphosphatase II: DIP0939.
7) D-Fructose 6-phosphate + D-Glyceraldehyde 3-phosphate <=> D-Erythrose 4-phosphate + D-Xylulose 5-phosphate. Reaction R01067 (tkt), as in step 8 of module M00004.
8) D-Erythrose 4-phosphate + Glycerone phosphate => Sedoheptulose 1,7-bisphosphate. Sedoheptulose 1,7-bisphosphate <=> Glycerone phosphate + D-Erythrose 4-phosphate (R01829, EC 4.1.2.13). Catalysed by fructose-bisphosphate aldolase, class II: fba.
9) From the product of step 7: D-Erythrose 4-phosphate + D-Fructose 6-phosphate <=> Sedoheptulose 7-phosphate + D-Glyceraldehyde 3-phosphate. Reaction R08575 (tal), as in step 7 of module M00004.
10) From the product of step 8: Sedoheptulose 1,7-bisphosphate => Sedoheptulose 7-phosphate. Reaction R01845. No gene is listed for this step.
11) Sedoheptulose 7-phosphate + D-Glyceraldehyde 3-phosphate <=> D-Ribose 5-phosphate + D-Xylulose 5-phosphate. Reaction R01641 (tkt), as in step 6 of module M00004.
12) D-Ribose 5-phosphate <=> D-Ribulose 5-phosphate. Reaction R01056 (DIP1796), as in step 5 of module M00004.
13) From the product of step 11: D-Xylulose 5-phosphate <=> D-Ribulose 5-phosphate. Reaction R01529 (rpe), as in step 4 of module M00004.
14) D-Ribulose 5-phosphate => D-Ribulose 1,5-bisphosphate. Reaction R01523. No gene is listed for this step.

Further reactions
  Acetyl-CoA => Malonyl-CoA. ATP + Acetyl-CoA + HCO3- <=> ADP + Orthophosphate + Malonyl-CoA (R00742, EC 6.4.1.2). Catalysed by acetyl-CoA/propionyl-CoA/long-chain acyl-CoA carboxylase, biotin carboxylase, biotin carboxyl carrier protein: accBC.
  Phosphoenolpyruvate => Oxaloacetate. Orthophosphate + Oxaloacetate <=> H2O + Phosphoenolpyruvate + CO2 (R00345, EC 4.1.1.31). Catalysed by phosphoenolpyruvate carboxylase: ppc (DIP1122).
  (2S)-Ethylmalonyl-CoA <=> (2R)-Ethylmalonyl-CoA (R09979, EC 5.1.99.1). Catalysed by methylmalonyl-CoA/ethylmalonyl-CoA epimerase: DIP1057.
  Pyruvate => Oxaloacetate. ATP + Pyruvate + HCO3- <=> ADP + Orthophosphate + Oxaloacetate (R00344, EC 6.4.1.1). Catalysed by pyruvate carboxylase: pyc (DIP0646).
  Hydrogen peroxide => Oxygen. 2 Hydrogen peroxide <=> Oxygen + 2 H2O (R00009, EC 1.11.1.6). Catalysed by catalase: cat (DIP0281).
  Glycine => L-Serine. 5,10-Methylenetetrahydrofolate + Glycine + H2O <=> Tetrahydrofolate + L-Serine (R00945, EC 2.1.2.1). Catalysed by glycine hydroxymethyltransferase: glyA (DIP0932).
  Glycine => Ammonia. Glycine + Tetrahydrofolate + NAD+ <=> 5,10-Methylenetetrahydrofolate + Ammonia + CO2 + NADH + H+ (R01221, EC 1.4.1.27). Catalysed by dihydrolipoyl dehydrogenase: lpd.
  Formate + Tetrahydrofolate => 10-Formyltetrahydrofolate. Tetrahydrofolate + Formate + ATP <=> ADP + Orthophosphate + 10-Formyltetrahydrofolate (R00943, EC 6.3.4.3). Catalysed by formate--tetrahydrofolate ligase: fhs (DIP1253).
  10-Formyltetrahydrofolate => 5,10-Methenyltetrahydrofolate. 5,10-Methenyltetrahydrofolate + H2O <=> 10-Formyltetrahydrofolate + H+ (R01655, EC 3.5.4.9). Catalysed by methylenetetrahydrofolate dehydrogenase (NADP+) / methenyltetrahydrofolate cyclohydrolase: folD (DIP0620).
  5,10-Methenyltetrahydrofolate => 5,10-Methylenetetrahydrofolate. 5,10-Methylenetetrahydrofolate + NADP+ <=> 5,10-Methenyltetrahydrofolate + NADPH (R01220, EC 1.5.1.5). Catalysed by methylenetetrahydrofolate dehydrogenase (NADP+) / methenyltetrahydrofolate cyclohydrolase: folD.
  5,10-Methylenetetrahydrofolate => 5-Methyltetrahydrofolate. 5-Methyltetrahydrofolate + NAD+ <=> 5,10-Methylenetetrahydrofolate + NADH + H+ (R07168, EC 1.5.1.54). Catalysed by methylenetetrahydrofolate reductase (NADH): DIP1611.
  Dihydrolipoylprotein => Lipoylprotein. Dihydrolipoylprotein + NAD+ <=> Lipoylprotein + NADH + H+ (R03815, EC 1.8.1.4). Catalysed by dihydrolipoyl dehydrogenase: lpd.
  D-Ribose 5-phosphate <=> 5-Phospho-alpha-D-ribose 1-diphosphate. ATP + D-Ribose 5-phosphate <=> AMP + 5-Phospho-alpha-D-ribose 1-diphosphate (R01049, EC 2.7.6.1). Catalysed by ribose-phosphate pyrophosphokinase: prsA (DIP0903).
  (Z)-But-2-ene-1,2,3-tricarboxylate <=> (2S,3R)-3-Hydroxybutane-1,2,3-tricarboxylate. (2S,3R)-3-Hydroxybutane-1,2,3-tricarboxylate <=> (Z)-But-2-ene-1,2,3-tricarboxylate + H2O (R04425, EC 4.2.1.99). Catalysed by aconitate hydratase A / 2-methylisocitrate dehydratase: acnA.
  Pyruvate => Acetyl-CoA. Pyruvate + CoA + NAD+ <=> Acetyl-CoA + CO2 + NADH + H+ (R00209, EC 1.2.1.104). Catalysed by pyruvate dehydrogenase E1 component: aceE (DIP1687); dihydrolipoyl dehydrogenase: lpd; pyruvate dehydrogenase E2 component (dihydrolipoyllysine-residue acetyltransferase): pdhC (DIP1639).
  2-Oxoglutarate => Succinyl-CoA. 2-Oxoglutarate + CoA + NAD+ <=> Succinyl-CoA + CO2 + NADH + H+ (R08549, EC 1.2.1.105). Catalysed by dihydrolipoyl dehydrogenase: lpd; multifunctional 2-oxoglutarate metabolism enzyme: odhA.
  alpha-D-Glucose 6-phosphate <=> beta-D-Fructose 6-phosphate (R02740, EC 5.3.1.9). Catalysed by glucose-6-phosphate isomerase: pgi.
  L-Serine => Ammonia + Pyruvate. L-Serine <=> Pyruvate + Ammonia (R00220, EC 4.3.1.17, 4.3.1.19). Catalysed by L-serine dehydratase: sdaA (DIP0490), sdaB (DIP1359); threonine dehydratase: ilvA (DIP1579).
  D-Gluconic acid => 6-Phospho-D-gluconate. ATP + D-Gluconic acid <=> ADP + 6-Phospho-D-gluconate (R01737, EC 2.7.1.12). Catalysed by gluconokinase: DIP0254.

Modules complete in this genome
  Serine biosynthesis, glycerate-3P => serine (M00020)
  Cysteine biosynthesis, serine => cysteine (M00021)
  Citrate cycle, first carbon oxidation, oxaloacetate => 2-oxoglutarate (M00010)
  Citrate cycle, second carbon oxidation, 2-oxoglutarate => oxaloacetate (M00011)
  Glycolysis, core module involving three-carbon compounds (M00002)
  Pentose phosphate pathway (Pentose phosphate cycle) (M00004)
  PRPP biosynthesis, ribose-5P => PRPP (M00005)
  Pentose phosphate pathway, oxidative phase, glucose-6P => ribulose-5P (M00006)
  Glycolysis (Embden-Meyerhof pathway), glucose => pyruvate (M00001)
  Pentose phosphate pathway, non-oxidative phase, fructose-6P => ribose-5P (M00007)
  Citrate cycle (TCA cycle, Krebs cycle) (M00009)
  Propanoyl-CoA metabolism, propanoyl-CoA => succinyl-CoA (M00741)
  Phosphate acetyltransferase-acetate kinase pathway, acetyl-CoA => acetate (M00579)
  CAM (Crassulacean acid metabolism), dark (M00168)
  Pyruvate oxidation, pyruvate => acetyl-CoA (M00307)
